# Microbial metabolism in diverse environments - Mycetohabitans endofungorum B60
KEGG pathway menf01120
Organism: Mycetohabitans endofungorum B60
Genes are placed on KEGG's reference pathway by orthology. The organism may not use every step.
Only part of this genome's gene assignments is listed here.
Class: Pathway map

Pentose phosphate pathway, oxidative phase, glucose-6P => ribulose-5P (module M00006, partly present)
Step 1: beta-D-Glucose 6-phosphate <=> D-Glucono-1,5-lactone 6-phosphate. Reaction R02736 or R10907.
Step 2: D-Glucono-1,5-lactone 6-phosphate <=> 6-Phospho-D-gluconate. Reaction R02035.
Step 3: 6-Phospho-D-gluconate <=> D-Ribulose 5-phosphate. 6-Phospho-D-gluconate + NADP+ <=> D-Ribulose 5-phosphate + CO2 + NADPH + H+ (R01528, EC 1.1.1.44). Catalysed by 6-phosphogluconate dehydrogenase: gndA (IHE33_14005). Alternatively: 6-Phospho-D-gluconate + NAD+ <=> D-Ribulose 5-phosphate + CO2 + NADH + H+ (R10221, EC 1.1.1.343). Catalysed by 6-phosphogluconate dehydrogenase: gndA.

Further reactions
  Acetyl-CoA <=> Malonyl-CoA. ATP + Acetyl-CoA + HCO3- <=> ADP + Orthophosphate + Malonyl-CoA (R00742, EC 6.4.1.2). Catalysed by acetyl-CoA carboxylase, biotin carboxylase subunit: accC (IHE33_02480).
  Fumarate <=> (S)-Malate. (S)-Malate <=> Fumarate + H2O (R01082, EC 4.2.1.2). Catalysed by fumarate hydratase, class II: fumC (IHE33_04065).
  4-Hydroxy-2-oxopentanoate <=> Pyruvate + Acetaldehyde. Acetaldehyde + Pyruvate <=> 4-Hydroxy-2-oxopentanoate (R00750, EC 4.1.3.39). Catalysed by 4-hydroxy 2-oxovalerate aldolase: dmpG (IHE33_08410).
  Phosphoenolpyruvate <=> Oxaloacetate. Orthophosphate + Oxaloacetate <=> H2O + Phosphoenolpyruvate + CO2 (R00345, EC 4.1.1.31). Catalysed by phosphoenolpyruvate carboxylase: ppc (IHE33_03495).
  Succinate <=> Succinyl-CoA. ATP + Succinate + CoA <=> ADP + Orthophosphate + Succinyl-CoA (R00405, EC 6.2.1.5). Catalysed by succinyl-CoA synthetase alpha subunit: sucD (IHE33_10040); succinyl-CoA synthetase beta subunit: sucC (IHE33_10045).
  Phenylacetic acid <=> Phenylacetyl-CoA. ATP + Phenylacetic acid + CoA <=> AMP + Diphosphate + Phenylacetyl-CoA (R02539, EC 6.2.1.30). Catalysed by phenylacetate-CoA ligase: paaF (IHE33_02145).
  Phenylacetyl-CoA <=> 2-(1,2-Epoxy-1,2-dihydrophenyl)acetyl-CoA. Phenylacetyl-CoA + Oxygen + NADPH + H+ <=> 2-(1,2-Epoxy-1,2-dihydrophenyl)acetyl-CoA + H2O + NADP+ (R09838, EC 1.14.13.149). Catalysed by ring-1,2-phenylacetyl-CoA epoxidase subunit PaaD: paaJ (IHE33_01190).
  Acetate <=> Acetyl-CoA. ATP + Acetate + CoA <=> AMP + Diphosphate + Acetyl-CoA (R00235, EC 6.2.1.1). Catalysed by acetyl-CoA synthetase: acs (IHE33_07455).
  Sulfate <=> Adenylyl sulfate. ATP + Sulfate <=> Diphosphate + Adenylyl sulfate (R00529, EC 2.7.7.4). Catalysed by sulfate adenylyltransferase subunit 2: cysD (IHE33_03310).
  2-Oxo-2,3-dihydrofuran-5-acetate <=> 3-Oxoadipate. 2-Oxo-2,3-dihydrofuran-5-acetate + H2O <=> 3-Oxoadipate (R02991, EC 3.1.1.24). Catalysed by 3-oxoadipate enol-lactonase: pcaD (IHE33_05840).
  Pyruvate <=> Phosphoenolpyruvate. ATP + Pyruvate <=> ADP + Phosphoenolpyruvate (R00200, EC 2.7.1.40). Catalysed by pyruvate kinase: pyk (IHE33_09965).
  Pyruvate <=> Acetyl-CoA. Pyruvate + CoA + NAD+ <=> Acetyl-CoA + CO2 + NADH + H+ (R00209, EC 1.2.1.104). Catalysed by pyruvate dehydrogenase E1 component: aceE (IHE33_07940); dihydrolipoyl dehydrogenase: lpdA (IHE33_05975), lpdA (IHE33_07930).
  2-Oxoglutarate <=> Succinyl-CoA. 2-Oxoglutarate + CoA + NAD+ <=> Succinyl-CoA + CO2 + NADH + H+ (R08549, EC 1.2.1.105). Catalysed by dihydrolipoyl dehydrogenase: lpdA.
  Isocitrate <=> Glyoxylate. Isocitrate <=> Succinate + Glyoxylate (R00479, EC 4.1.3.1). Catalysed by isocitrate/methylisocitrate lyase: aceA (IHE33_13700).
  L-Serine <=> O-Acetyl-L-serine. L-Serine + Acetyl-CoA <=> O-Acetyl-L-serine + CoA (R00586, EC 2.3.1.30). Catalysed by serine O-acetyltransferase: cysE (IHE33_07650).
  2-Phospho-D-glycerate <=> 3-Phospho-D-glycerate (R01518, EC 5.4.2.11). Catalysed by 2,3-bisphosphoglycerate-dependent phosphoglycerate mutase: gpmA (IHE33_10965).
  O-Phospho-L-serine <=> L-Serine. O-Phospho-L-serine + H2O <=> L-Serine + Orthophosphate (R00582, EC 3.1.3.3). Catalysed by phosphoserine phosphatase: serB (IHE33_05655).
  LL-2,6-Diaminoheptanedioate <=> meso-2,6-Diaminoheptanedioate (R02735, EC 5.1.1.7). Catalysed by diaminopimelate epimerase: dapF (IHE33_11705).
  2,3,4,5-Tetrahydrodipicolinate <=> (2S,4S)-4-Hydroxy-2,3,4,5-tetrahydrodipicolinate. 2,3,4,5-Tetrahydrodipicolinate + NAD+ + H2O <=> (2S,4S)-4-Hydroxy-2,3,4,5-tetrahydrodipicolinate + NADH + H+ (R04198, EC 1.17.1.8). Catalysed by 4-hydroxy-tetrahydrodipicolinate reductase: dapB (IHE33_02590).
  2,3,4,5-Tetrahydrodipicolinate <=> (2S,4S)-4-Hydroxy-2,3,4,5-tetrahydrodipicolinate. 2,3,4,5-Tetrahydrodipicolinate + NADP+ + H2O <=> (2S,4S)-4-Hydroxy-2,3,4,5-tetrahydrodipicolinate + NADPH + H+ (R04199, EC 1.17.1.8). Catalysed by 4-hydroxy-tetrahydrodipicolinate reductase: dapB.
  2,3,4,5-Tetrahydrodipicolinate <=> N-Succinyl-2-L-amino-6-oxoheptanedioate. Succinyl-CoA + 2,3,4,5-Tetrahydrodipicolinate + H2O <=> CoA + N-Succinyl-2-L-amino-6-oxoheptanedioate (R04365, EC 2.3.1.117). Catalysed by 2,3,4,5-tetrahydropyridine-2,6-dicarboxylate N-succinyltransferase: dapD (IHE33_06105).
  N-Succinyl-LL-2,6-diaminoheptanedioate <=> N-Succinyl-2-L-amino-6-oxoheptanedioate. N-Succinyl-LL-2,6-diaminoheptanedioate + 2-Oxoglutarate <=> N-Succinyl-2-L-amino-6-oxoheptanedioate + L-Glutamate (R04475, EC 2.6.1.17). Catalysed by acetylornithine/N-succinyldiaminopimelate aminotransferase: IHE33_03260.

Other genes on the map
  prpB (IHE33_12585): methylisocitrate lyase [K03417; EC 4.1.3.30]
  fdx (IHE33_07865): ferredoxin, 2Fe-2S [K04755]
